One subsystem of MegaModel for ASV00899;seqs=17749;samples=236 from 1 members (ModelSEED/MicrobiomeNotebooks), a genome-scale metabolic model of an organism or community that the file does not name: 11 reactions and 8 genes.
The model file names no subsystems; reactions are grouped by the subsystem or pathway that their identifiers have in BiGG, VMH, KEGG or MetaCyc, so a group may be only a fragment of its pathway.

1. dihydrofolate reductase, EC 1.5.1.3
   7,8-Dihydrofolate + Nicotinamide adenine dinucleotide phosphate <-> Folate + Nicotinamide adenine dinucleotide phosphate - reduced  (cytosol)
   Genes: g.209880.CDS.1075

2. aminomethyltransferase
   5-formyltetrahydrofolate(2-) + proton <-> 5,10-Methenyltetrahydrofolate + Water  (cytosol)
   Genes: g.209880.CDS.924

3. Formiminotetrahydrofolate Cyclodeaminase (Ec 4.3.1.4), EC 3.2.1.18
   5-Formiminotetrahydrofolate + 2 proton <-> 5,10-Methenyltetrahydrofolate + Ammonium  (cytosol)
   Genes: g.209880.CDS.742

4. Methenyltetrahydrofolate Cyclohydrolase, EC 3.5.4.9
   Water + 5,10-Methenyltetrahydrofolate <-> 10-Formyltetrahydrofolate + proton  (cytosol)
   Genes: g.209880.CDS.1307 or (g.209880.CDS.1117 and g.209880.CDS.1117)

5. Folylpolyglutamate Synthetase (10Fthf), EC 6.3.2.17
   10-Formyltetrahydrofolate + ATP + 4 L-glutamate -> 10-formyltetrahydrofolate-[Glu](5) + ADP + 3 Water + proton + hydrogenphosphate  (cytosol)
   Genes: g.209880.CDS.1032 and g.209880.CDS.1032

6. Methylenetetrahydrofolate Dehydrogenase (NADP), EC 1.5.1.5
   5,10-Methylenetetrahydrofolate + Nicotinamide adenine dinucleotide phosphate <-> 5,10-Methenyltetrahydrofolate + Nicotinamide adenine dinucleotide phosphate - reduced  (cytosol)
   Genes: g.209880.CDS.1117 and g.209880.CDS.1117

7. Glutamate formiminotransferase (EC 2.1.2.5) @ Glutamate formyltransferase
   5-Formiminotetrahydrofolate + L-glutamate <-> N-Formimidoyl-L-glutamate + proton + 5,6,7,8-Tetrahydrofolate  (cytosol)
   Genes: g.209880.CDS.622 or g.209880.CDS.534

8. TetrahydrofolateL-glutamate gamma-ligase (ADP-forming), EC 6.3.2.17
   ATP + L-glutamate + 5,6,7,8-Tetrahydrofolate -> Tetrahydrofolyl-[Glu](2) + ADP + proton + hydrogenphosphate  (cytosol)
   Genes: g.209880.CDS.1032 and g.209880.CDS.1032

9. Formate-Tetrahydrofolate Ligase, EC 6.3.2.17
   ATP + Formate + 5,6,7,8-Tetrahydrofolate -> 10-Formyltetrahydrofolate + ADP + hydrogenphosphate  (cytosol)
   Genes: g.209880.CDS.1307

10. Glycine Cleavage System, EC 2.1.2.10
   Glycine + Nicotinamide adenine dinucleotide + 5,6,7,8-Tetrahydrofolate -> Carbon dioxide + 5,10-Methylenetetrahydrofolate + Nicotinamide adenine dinucleotide - reduced + Ammonium  (cytosol)
   Genes: g.209880.CDS.924

11. methylenetetrahydrofolate reductase NADPH2, EC 1.5.1.20
   5-Methyltetrahydrofolate + Nicotinamide adenine dinucleotide phosphate <-> 2 proton + 5,10-Methylenetetrahydrofolate + Nicotinamide adenine dinucleotide phosphate - reduced  (cytosol)

Genes: g.209880.CDS.1075, g.209880.CDS.924, g.209880.CDS.742, g.209880.CDS.1032, g.209880.CDS.1307, g.209880.CDS.622, g.209880.CDS.534, g.209880.CDS.1117

Subsystem: Folate Metabolism